Pseudomonas fluorescens PfO-1 SEED model (ModelSEED/ProjectNotebooks): Lysine Biosynthesis DAP Pathway
Organism: Pseudomonas fluorescens
8 reactions and 12 genes.

- Pyruvate + L-Aspartate4-semialdehyde -> 2 H2O + H+ + Dihydrodipicolinate in the cytosol. L-Aspartate-4-semialdehyde hydro-lyase (adding pyruvate and (EC 4.2.1.52), encoded by peg.638 or peg.721.
- NADP + tetrahydrodipicolinate <-> NADPH + H+ + Dihydrodipicolinate in the cytosol. 2,3,4,5-Tetrahydrodipicolinate:NADP+ oxidoreductase (EC 1.3.1.26), encoded by peg.822.
- H2O + Acetyl-CoA + tetrahydrodipicolinate <-> CoA + L-2-Acetamido-6-oxopimelate in the cytosol. Acetyl-CoA:L-2,3,4,5-tetrahydrodipicolinate N2-acetyltransferase (EC 2.3.1.89), encoded by peg.2600.
- H2O + N-Succinyl-L-2,6-diaminopimelate <-> Succinate + LL-2,6-Diaminopimelate in the cytosol. N-Succinyl-LL-2,6-diaminoheptanedioate amidohydrolase (EC 3.5.1.18), encoded by peg.1145 or peg.2713.
- LL-2,6-Diaminopimelate <-> meso-2,6-Diaminopimelate in the cytosol. LL-2,6-Diaminoheptanedioate 2-epimerase (EC 5.1.1.7), encoded by peg.3455 or peg.5650.
- H+ + meso-2,6-Diaminopimelate -> CO2 + L-Lysine in the cytosol. meso-2,6-Diaminoheptanedioate carboxy-lyase (EC 4.1.1.20), encoded by peg.5649.
- H2O + Succinyl-CoA + tetrahydrodipicolinate <-> CoA + N-Succinyl-L-2-amino-6-oxopimelate in the cytosol. Succinyl-CoA:2,3,4,5-tetrahydropyridine-2,6-dicarboxylate (EC 2.3.1.117), encoded by peg.1150.
- 2-Oxoglutarate + N-Succinyl-L-2,6-diaminopimelate <-> L-Glutamate + N-Succinyl-L-2-amino-6-oxopimelate in the cytosol. N-Succinyl-L-2,6-diaminoheptanedioate:2-ocoglytarate (EC 2.6.1.17), encoded by peg.1155 or peg.5030.

Genes: peg.5649, peg.3455, peg.5650, peg.638, peg.721, peg.2600, peg.1145, peg.2713, peg.1150, peg.822, peg.1155, peg.5030